PWY-8328 in an organism or community that the file does not name
Subsystem of ecoli_k12_genome (kshitijtandon/fisabio-gapseq-workshop), a genome-scale metabolic model of an organism or community that the file does not name. It holds 3 reactions and 2 genes.

1. Acetate:CoA ligase (AMP-forming), EC 6.2.1.1
   ATP + CoA + Acetate => PPi + H+ + AMP + Acetyl-CoA  (cytosol)
   Genes: NP_414869.1 or NP_418493.1

2. ATP:acetate adenylyltransferase, EC 6.2.1.1
   ATP + Acetate => PPi + Acetyl adenylate  (cytosol)
   Genes: NP_414869.1 or NP_418493.1

3. acetyl adenylate:CoA acetyltransferase, EC 6.2.1.1
   CoA + Acetyl adenylate => H+ + AMP + Acetyl-CoA  (cytosol)
   Genes: NP_414869.1 or NP_418493.1

Genes: NP_414869.1, NP_418493.1